One subsystem of 374_genome (pavan-kumar-s/community_modelling), a genome-scale metabolic model of an organism or community that the file does not name: 55 reactions and 6 genes.

- H+ + NADH + But-2-enoyl-[acyl-carrier protein] → NAD + Butyryl-ACP in the cytosol. Butyryl-[acyl-carrier protein]:malonyl-CoA C-acyltransferase(decarboxylating, oxoacyl- and enoyl-reducing) (EC 1.3.1.9), encoded by NODE_2_443594_442839 or NODE_1_347557_348477.
- H+ + Butyryl-ACP + Malonyl-acyl-carrierprotein- → CO2 + 3-Oxohexanoyl-[acp] + ACP in the cytosol. butyryl-[acyl-carrier protein]:malonyl-[acyl-carrier-protein] C-acyltransferase (decarboxylating) (EC 2.3.1.179, 2.3.1.41), encoded by NODE_2_443594_442839 or NODE_1_346303_347259.
- NADP + D-3-Hydroxyhexanoyl-[acp] ⇌ H+ + NADPH + 3-Oxohexanoyl-[acp] in the cytosol. (3R)-3-Hydroxyhexanoyl-[acyl-carrier-protein]:NADP+ oxidoreductase (EC 2.3.1.85, 2.3.1.86), encoded by NODE_2_443594_442839 or NODE_1_349491_350231.
- H+ + NADH + (2E)-Dodecenoyl-[acp] → NAD + Dodecanoyl-ACP in the cytosol. Dodecanoyl-[acyl-carrier protein]:malonyl-CoA C-acyltransferase(decarboxylating, oxoacyl- and enoyl-reducing) (EC 1.3.1.9), encoded by NODE_2_443594_442839 or NODE_1_347557_348477.
- H+ + Dodecanoyl-ACP + Malonyl-acyl-carrierprotein- → CO2 + 3-oxotetradecanoyl-acp + ACP in the cytosol. dodecanoyl-[acyl-carrier-protein]:malonyl-[acyl-carrier-protein] C-acyltransferase (decarboxylating) (EC 2.3.1.179, 2.3.1.41), encoded by NODE_2_443594_442839 or NODE_1_346303_347259.
- NADP + HMA ⇌ H+ + NADPH + 3-oxotetradecanoyl-acp in the cytosol. (3R)-3-Hydroxytetradecanoyl-[acyl-carrier-protein]:NADP+ oxidoreductase (EC 2.3.1.85, 2.3.1.86), encoded by NODE_2_443594_442839 or NODE_1_349491_350231.
- H2O + Dodecanoyl-ACP → H+ + ACP + ddca in the cytosol. Dodecanoyl-[acyl-carrier-protein] hydrolase (EC 3.1.2.21), encoded by NODE_1_481151_478827.
- D-3-Hydroxyhexanoyl-[acp] ⇌ H2O + (2E)-Hexenoyl-[acp] in the cytosol. (3R)-3-Hydroxybutanoyl-[acyl-carrier-protein] hydro-lyase (EC 2.3.1.85, 2.3.1.86), encoded by NODE_2_443594_442839.
- H+ + NADH + (2E)-Hexenoyl-[acp] → NAD + Hexanoyl-ACP in the cytosol. Hexanoyl-[acyl-carrier protein]:malonyl-CoA C-acyltransferase(decarboxylating, oxoacyl- and enoyl-reducing) (EC 1.3.1.9), encoded by NODE_2_443594_442839 or NODE_1_347557_348477.
- H+ + Hexanoyl-ACP + Malonyl-acyl-carrierprotein- → CO2 + 3-oxooctanoyl-acp + ACP in the cytosol. hexanoyl-[acyl-carrier protein]:malonyl-[acyl-carrier-protein] C-acyltransferase (decarboxylating) (EC 2.3.1.179, 2.3.1.41), encoded by NODE_2_443594_442839 or NODE_1_346303_347259.
- NADP + (R)-3-Hydroxyoctanoyl-[acyl-carrier protein] ⇌ H+ + NADPH + 3-oxooctanoyl-acp in the cytosol. (3R)-3-Hydroxyoctanoyl-[acyl-carrier-protein]:NADP+ oxidoreductase (EC 2.3.1.85, 2.3.1.86), encoded by NODE_2_443594_442839 or NODE_1_349491_350231.
- R-3-hydroxypalmitoyl-acyl-carrierprotein- ⇌ H2O + (2E)-Hexadecenoyl-[acp] in the cytosol. (3R)-3-Hydroxypalmitoyl-[acyl-carrier-protein] hydro-lyase (EC 2.3.1.85, 2.3.1.86), encoded by NODE_2_443594_442839.
- H+ + NADH + (2E)-Hexadecenoyl-[acp] → NAD + hexadecanoyl-acp in the cytosol. Hexadecanoyl-[acyl-carrier protein]:malonyl-CoA C-acyltransferase(decarboxylating, oxoacyl- and enoyl-reducing) (EC 1.3.1.9), encoded by NODE_2_443594_442839 or NODE_1_347557_348477.
- H+ + NADH + (2E)-Hexadecenoyl-[acp] → NAD + Palmitoyl-ACP in the cytosol. trans hexadecenoyl-[acp] reductase (EC 1.3.1.9), encoded by NODE_1_347557_348477.
- H+ + Malonyl-acyl-carrierprotein- + Palmitoyl-ACP → CO2 + ACP + 3-Oxooctadecanoyl-[acyl-carrier protein] in the cytosol. 3-oxoacyl-[acyl-carrier-protein] synthase (n-C18:0) (EC 2.3.1.179, 2.3.1.41), encoded by NODE_1_350256_351491.
- H+ + NADPH + 3-Oxooctadecanoyl-[acyl-carrier protein] ⇌ NADP + R-3-Hydroxyoctadecanoyl-acyl-carrierprotein- in the cytosol. 3-oxoacyl-[acyl-carrier-protein] reductase (n-C18:0) (EC 1.1.1.100), encoded by NODE_1_349491_350231.
- (R)-3-Hydroxyoctanoyl-[acyl-carrier protein] → H2O + (2E)-Octenoyl-[acp] in the cytosol. (3R)-3-Hydroxybutanoyl-[acyl-carrier-protein] hydro-lyase (EC 2.3.1.85, 2.3.1.86), encoded by NODE_2_443594_442839.
- H+ + NADH + (2E)-Octenoyl-[acp] → NAD + Octanoyl-ACP in the cytosol. Octanoyl-[acyl-carrier protein]:malonyl-CoA C-acyltransferase(decarboxylating, oxoacyl- and enoyl-reducing) (EC 1.3.1.9), encoded by NODE_2_443594_442839 or NODE_1_347557_348477.
- H+ + Octanoyl-ACP + Malonyl-acyl-carrierprotein- → CO2 + 3-oxodecanoyl-acp + ACP in the cytosol. Octanoyl-[acyl-carrier protein]:malonyl-[acyl-carrier-protein] C-acyltransferase (decarboxylating) (EC 2.3.1.179, 2.3.1.41), encoded by NODE_2_443594_442839 or NODE_1_346303_347259.
- H+ + NADPH + 3-oxodecanoyl-acp → NADP + (R)-3-Hydroxydecanoyl-[acyl-carrier protein] in the cytosol. (3R)-3-Hydroxydecanoyl-[acyl-carrier-protein]:NADP+ oxidoreductase (EC 2.3.1.85, 2.3.1.86), encoded by NODE_2_443594_442839 or NODE_1_349491_350231.
- (R)-3-Hydroxydecanoyl-[acyl-carrier protein] ⇌ H2O + (2E)-Decenoyl-[acp] in the cytosol. (3R)-3-Hydroxybutanoyl-[acyl-carrier-protein] hydro-lyase (EC 2.3.1.85, 2.3.1.86), encoded by NODE_2_443594_442839.
- H+ + NADH + (2E)-Decenoyl-[acp] → NAD + Decanoyl-ACP in the cytosol. Decanoyl-[acyl-carrier protein]:malonyl-CoA C-acyltransferase(decarboxylating, oxoacyl- and enoyl-reducing) (EC 1.3.1.9), encoded by NODE_2_443594_442839 or NODE_1_347557_348477.
- H+ + Decanoyl-ACP + Malonyl-acyl-carrierprotein- → CO2 + 3-oxododecanoyl-acp + ACP in the cytosol. Decanoyl-[acyl-carrier protein]:malonyl-[acyl-carrier-protein] C-acyltransferase (decarboxylating) (EC 2.3.1.179, 2.3.1.41), encoded by NODE_2_443594_442839 or NODE_1_346303_347259.
- NADP + D-3-Hydroxydodecanoyl-[acp] ⇌ H+ + NADPH + 3-oxododecanoyl-acp in the cytosol. (3R)-3-Hydroxydodecanoyl-[acyl-carrier-protein]:NADP+ oxidoreductase (EC 2.3.1.85, 2.3.1.86), encoded by NODE_2_443594_442839 or NODE_1_349491_350231.
- H2O + Decanoyl-ACP → H+ + ACP + Decanoate in the cytosol. fatty-acyl-ACP hydrolase (EC 3.1.2.14), no gene assigned.
- H2O + Octanoyl-ACP → H+ + ACP + octanoate in the cytosol. fatty-acyl-ACP hydrolase (EC 3.1.2.14), no gene assigned.
- HMA ⇌ H2O + (2E)-Tetradecenoyl-[acp] in the cytosol. (3R)-3-Hydroxypalmitoyl-[acyl-carrier-protein] hydro-lyase (EC 2.3.1.85, 2.3.1.86), encoded by NODE_2_443594_442839.
- H+ + NADH + (2E)-Tetradecenoyl-[acp] → NAD + Myristoyl-ACP in the cytosol. Tetradecanoyl-[acyl-carrier protein]:malonyl-CoA C-acyltransferase(decarboxylating, oxoacyl- and enoyl-reducing) (EC 1.3.1.9), encoded by NODE_2_443594_442839 or NODE_1_347557_348477.
- H+ + Myristoyl-ACP + Malonyl-acyl-carrierprotein- → CO2 + 3-oxohexadecanoyl-acp + ACP in the cytosol. Tetradecanoyl-[acyl-carrier protein]:malonyl-[acyl-carrier-protein] C-acyltransferase (decarboxylating) (EC 2.3.1.179, 2.3.1.41), encoded by NODE_2_443594_442839 or NODE_1_346303_347259.
- NADP + R-3-hydroxypalmitoyl-acyl-carrierprotein- ⇌ H+ + NADPH + 3-oxohexadecanoyl-acp in the cytosol. (3R)-3-Hydroxypalmitoyl-[acyl-carrier-protein]:NADP+ oxidoreductase (EC 2.3.1.85, 2.3.1.86), encoded by NODE_2_443594_442839 or NODE_1_349491_350231.
- H2O + Myristoyl-ACP → H+ + ACP + Myristic acid in the cytosol. fatty-acyl-ACP hydrolase (EC 3.1.2.14), no gene assigned.
- NADP + (R)-3-Hydroxybutanoyl-[acyl-carrier protein] ⇌ H+ + NADPH + Acetoacetyl-ACP in the cytosol. (3R)-3-Hydroxybutanoyl-[acyl-carrier protein]:NADP+ oxidoreductase (EC 2.3.1.85, 2.3.1.86), encoded by NODE_2_443594_442839 or NODE_1_349491_350231.
- H+ + NADH + trans-2,3-Dehydroacyl-[acyl-carrier protein] → NAD + Acyl-[acyl-carrier protein] in the cytosol. acyl-[acyl-carrier-protein]:NAD+ oxidoreductase (EC 1.3.1.9), encoded by NODE_1_347557_348477.
- H+ + NADH + (2E)-Octadecenoyl-[acp] → NAD + Stearoyl-[acyl-carrier protein] in the cytosol. rxn07579 (EC 1.3.1.9), encoded by NODE_1_347557_348477.
- H2O + Stearoyl-[acyl-carrier protein] → H+ + ACP + ocdca in the cytosol. RXN-9548 (EC 3.1.2.14), no gene assigned.
- H+ + Malonyl-acyl-carrierprotein- + cis-dec-3-enoyl-[acyl-carrier protein] → CO2 + ACP + 3-oxo-cis-dodec-5-enoyl-[acyl-carrier protein] in the cytosol. 3-oxoacyl-[acyl-carrier-protein] synthase (n-C12:1) (EC 2.3.1.179, 2.3.1.41), encoded by NODE_1_350256_351491.
- H+ + NADPH + 3-oxo-cis-dodec-5-enoyl-[acyl-carrier protein] ⇌ NADP + (R)-3-hydroxy-cis-dodec-5-enoyl-[acyl-carrier protein] in the cytosol. 3-oxoacyl-[acyl-carrier-protein] reductase (n-C12:1) (EC 1.1.1.100), encoded by NODE_1_349491_350231.
- H+ + NADH + trans-3-cis-5-dodecenoyl-[acyl-carrier protein] ⇌ NAD + cis-dodec-5-enoyl-[acyl-carrier protein] in the cytosol. enoyl-[acyl-carrier-protein] reductase (NADH) (n-C12:1) (EC 1.3.1.9), encoded by NODE_1_347557_348477.
- H+ + Malonyl-acyl-carrierprotein- + cis-dodec-5-enoyl-[acyl-carrier protein] → CO2 + ACP + 3-oxo-cis-myristol-7-eoyl-[acyl-carrier protein] in the cytosol. 3-oxoacyl-[acyl-carrier-protein] synthase (n-C14:1) (EC 2.3.1.179, 2.3.1.41), encoded by NODE_1_350256_351491.
- H+ + NADPH + 3-oxo-cis-myristol-7-eoyl-[acyl-carrier protein] ⇌ NADP + (R)-3-hydroxy-cis-myristol-7-eoyl-[acyl-carrier protein] in the cytosol. 3-oxoacyl-[acyl-carrier-protein] reductase (n-C14:1) (EC 1.1.1.100), encoded by NODE_1_349491_350231.
- H+ + NADH + trans-3-cis-7-myristoleoyl-[acyl-carrier protein] ⇌ NAD + Tetradecenoyl-ACP in the cytosol. enoyl-[acyl-carrier-protein] reductase (NADH) (n-C14:1) (EC 1.3.1.9), encoded by NODE_1_347557_348477.
- H+ + Malonyl-acyl-carrierprotein- + Tetradecenoyl-ACP → CO2 + ACP + 3-oxo-cis-palm-9-eoyl-[acyl-carrier protein] in the cytosol. 3-oxoacyl-[acyl-carrier-protein] synthase (n-C16:1) (EC 2.3.1.179, 2.3.1.41), encoded by NODE_1_350256_351491.
- H+ + NADPH + 3-oxo-cis-palm-9-eoyl-[acyl-carrier protein] ⇌ NADP + (R)-3-hydroxy-cis-palm-9-eoyl-[acyl-carrier protein] in the cytosol. 3-oxoacyl-[acyl-carrier-protein] reductase (n-C16:1) (EC 1.1.1.100), encoded by NODE_1_349491_350231.
- H+ + NADH + trans-3-cis-9-palmitoleoyl-[acyl-carrier protein] ⇌ NAD + Hexadecenoyl-ACP in the cytosol. enoyl-[acyl-carrier-protein] reductase (NADH) (n-C16:1) (EC 1.3.1.9), encoded by NODE_1_347557_348477.
- H+ + Malonyl-acyl-carrierprotein- + Hexadecenoyl-ACP → CO2 + ACP + 3-oxo-cis-vacc-11-enoyl-[acyl-carrier protein] in the cytosol. 3-oxoacyl-[acyl-carrier-protein] synthase (n-C18:1) (EC 2.3.1.179, 2.3.1.41), encoded by NODE_1_350256_351491.
- H+ + NADPH + 3-oxo-cis-vacc-11-enoyl-[acyl-carrier protein] ⇌ NADP + (R)-3-hydroxy-cis-vacc-11-enoyl-[acyl-carrier protein] in the cytosol. 3-oxoacyl-[acyl-carrier-protein] reductase (n-C18:1) (EC 1.1.1.100), encoded by NODE_1_349491_350231.
- H+ + NADH + trans-3-cis-11-vacceoyl-[acyl-carrier protein] ⇌ NAD + Octadecenoyl-ACP in the cytosol. enoyl-[acyl-carrier-protein] reductase (NADH) (n-C18:1) (EC 1.3.1.9), encoded by NODE_1_347557_348477.
- H2O + Octadecanoyl-ACP → H+ + ACP + ocdca in the cytosol. fatty-acyl-ACP hydrolase (EC 3.1.2.14), no gene assigned.
- 12 H+ + 8 NADPH + 4 Malonyl-acyl-carrierprotein- + Iso-C6:0 ACP → 4 H2O + 8 NADP + 4 CO2 + 4 ACP + Iso-C14:0 ACP in the cytosol. b-ketoacyl synthetase (Iso-C14:0) (EC 2.3.1.179, 2.3.1.41), encoded by NODE_1_350256_351491.
- 12 H+ + 8 NADPH + 4 Malonyl-acyl-carrierprotein- + Iso-C7:0 ACP → 4 H2O + 8 NADP + 4 CO2 + 4 ACP + iso-C15:0 ACP in the cytosol. b-ketoacyl synthetase (Iso-C15:0) (EC 2.3.1.179, 2.3.1.41), encoded by NODE_1_350256_351491.
- 15 H+ + 10 NADPH + 5 Malonyl-acyl-carrierprotein- + Fatty Acid (n-C5:0 ACP) → 5 H2O + 10 NADP + 5 CO2 + 5 ACP + pentadecanoyl-ACP (n-C15:0ACP) in the cytosol. b-ketoacyl synthetase (C15:0) (EC 2.3.1.179, 2.3.1.41), encoded by NODE_1_350256_351491.
- 15 H+ + 10 NADPH + 5 Malonyl-acyl-carrierprotein- + Iso-C6:0 ACP → 5 H2O + 10 NADP + 5 CO2 + 5 ACP + Iso-C16:0 ACP in the cytosol. b-ketoacyl synthetase (Iso-C16:0) (EC 2.3.1.179, 2.3.1.41), encoded by NODE_1_350256_351491.
- 18 H+ + 12 NADPH + 6 Malonyl-acyl-carrierprotein- + Fatty Acid (n-C5:0 ACP) → 6 H2O + 12 NADP + 6 CO2 + 6 ACP + heptadecanoyl-ACP (n-C17:0ACP) in the cytosol. b-ketoacyl synthetase (C17:0) (EC 2.3.1.179, 2.3.1.41), encoded by NODE_1_350256_351491.
- H+ + Malonyl-acyl-carrierprotein- → CO2 + Acetyl-ACP in the cytosol. MALONYL-ACPDECARBOX-RXN (EC 2.3.1.179, 2.3.1.41), encoded by NODE_1_350256_351491.
- H+ + Malonyl-acyl-carrierprotein- + Acetyl-ACP → CO2 + Acetoacetyl-ACP + ACP in the cytosol. Acyl-[acyl-carrier-protein]:malonyl-[acyl-carrier-protein] C-acyltransferase (decarboxylating) (EC 2.3.1.179, 2.3.1.41), encoded by NODE_2_443594_442839 or NODE_1_346303_347259.

Genes: NODE_2_443594_442839, NODE_1_347557_348477, NODE_1_349491_350231, NODE_1_346303_347259, NODE_1_481151_478827, NODE_1_350256_351491

Subsystem: stearate biosynthesis II (bacteria and plants)